A KEGG organism pathway
Organism: Leifsonia sp. McL0608 (Prokaryotes > Bacteria > Actinomycetota > Leifsonia)
Derived from the reference map by orthology, which does not show that the pathway is active here.
Only part of this genome's gene assignments is listed here.

Reactions
  Enzyme N6-(dihydrolipoyl)lysine <=> Enzyme N6-(lipoyl)lysine. Enzyme N6-(dihydrolipoyl)lysine + NAD+ <=> Enzyme N6-(lipoyl)lysine + NADH + H+ (R07618, EC 1.8.1.4). Catalysed by dihydrolipoyl dehydrogenase: lpdA (AAYO93_08580).
  Phosphoenolpyruvate => Pyruvate. ATP + Pyruvate <=> ADP + Phosphoenolpyruvate (R00200, EC 2.7.1.40). Catalysed by pyruvate kinase: pyk (AAYO93_09110).
  Acetate <=> Acetyl adenylate. ATP + Acetate <=> Diphosphate + Acetyl adenylate (R00316, EC 6.2.1.1). Catalysed by acetyl-CoA synthetase: acs (AAYO93_04030).
  Acetyl adenylate <=> Acetyl-CoA. Acetyl adenylate + CoA <=> AMP + Acetyl-CoA (R00236, EC 6.2.1.1). Catalysed by acetyl-CoA synthetase: acs.
  Phosphoenolpyruvate => Pyruvate. Nucleoside triphosphate + Pyruvate <=> NDP + Phosphoenolpyruvate (R02320, EC 2.7.1.40). Catalysed by pyruvate kinase: pyk.

Name of this pathway: Pyruvate metabolism - Leifsonia sp. McL0608
KEGG pathway leil00620
Class: Metabolism > Carbohydrate metabolism
